output_pathwaytools_LF82 (PaulineGHG/aucomana): gluconeogenesis II (Methanobacterium thermoautotrophicum)
Organism: an organism or community that the file does not name
9 reactions and 11 genes.

1. enolase (2PGADEHYDRAT-RXN)
   2-phospho-D-glycerate <=> H2O + phosphoenolpyruvate  (cytosol)
   Genes: LF82_0562

2. Phosphoenolpyruvate carboxylase (PEPCARBOX-RXN)
   phosphoenolpyruvate + hydrogencarbonate => phosphate + oxaloacetate  (cytosol)
   Genes: LF82_1696

3. Pyruvate kinase II (PEPDEPHOS-RXN)
   H+ + phosphoenolpyruvate + ADP => pyruvate + ATP  (cytosol)
   Genes: (LF82_1789) or (LF82_1790)

4. Phosphoenolpyruvate synthase (PEPSYNTH-RXN)
   H2O + ATP + pyruvate <=> 2 H+ + phosphate + phosphoenolpyruvate + AMP  (cytosol)
   Genes: LF82_1709

5. phosphoglycerate mutase gpmB (3PGAREARR-RXN)
   2-phospho-D-glycerate <=> 3-phospho-D-glycerate  (cytosol)
   Genes: LF82_3719

6. Fructose-bisphosphate aldolase (F16ALDOLASE-RXN)
   β-D-fructose 1,6-bisphosphate <=> glycerone phosphate + D-glyceraldehyde 3-phosphate  (cytosol)
   Genes: (LF82_0623) or (LF82_538)

7. Triosephosphate isomerase (TRIOSEPISOMERIZATION-RXN)
   D-glyceraldehyde 3-phosphate <=> glycerone phosphate  (cytosol)
   Genes: LF82_2292

8. glucose-6-phosphate isomerase (PGLUCISOM-RXN)
   D-glucopyranose 6-phosphate <=> β-D-fructofuranose 6-phosphate  (cytosol)
   Genes: LF82_1629

9. Carbonic anhydrase 2 (RXN0-5224)
   hydrogencarbonate + H+ <=> CO2 + H2O  (cytosol)
   Genes: LF82_0264